One subsystem of AGORA2 Bacteroides vulgatus ERR2221256, a genome-scale metabolic model of Bacteroides vulgatus ERR2221256, version 2.01: 8 reactions and 4 genes.

1. N-acetylglutamate synthase, EC 2.3.1.1
   Acetyl-CoA + L-glutamate => N-acetyl-L-glutamate(2-) + CoA + H+  (cytosol)

2. Acetylornithine deacetylase, reversible, EC 3.5.1.14, 3.5.1.16
   N(2)-acetyl-L-ornithine + H2O <=> Acetate + Ornithine  (cytosol)
   Genes: ERR2221256.contigs.RAST.CDS.699

3. ornithine carbamoyltransferase, EC 2.1.3.3
   Carbamoyl phosphate + Ornithine <=> L-citrulline + H+ + phosphate  (cytosol)
   Genes: ERR2221256.contigs.RAST.CDS.2389

4. Ornithine Decarboxylase, EC 4.1.1.17
   H+ + Ornithine => CO2 + Putrescine  (cytosol)

5. Spermidine Synthase, EC 2.5.1.16
   S-Adenosylmethioninamine + Putrescine => 5-Methylthioadenosine + H+ + Spermidine  (cytosol)

6. N-acetyl-g-glutamyl-phosphate reductase, EC 1.2.1.38
   2-acetamido-5-oxopentanoate + NADP+ + phosphate <=> N-acetyl-L-gamma-glutamyl phosphate(3-) + H+ + NADPH  (cytosol)
   Genes: ERR2221256.contigs.RAST.CDS.3911

7. Arginase, EC 3.5.3.1
   L-arginine + H2O => Ornithine + Urea  (cytosol)
   Genes: ERR2221256.contigs.RAST.CDS.1410

8. L-Glutamate 5-Semialdehyde Dehydratase (Spontaneous)
   L-Glutamate 5-semialdehyde => 1-Pyrroline-5-carboxylate + H2O + H+  (cytosol)

Genes: ERR2221256.contigs.RAST.CDS.699, ERR2221256.contigs.RAST.CDS.3911, ERR2221256.contigs.RAST.CDS.1410, ERR2221256.contigs.RAST.CDS.2389

Subsystem: Urea cycle